Pathway: Homologous recombination - Microbacterium sp. RG1
KEGG pathway mice03440
Organism: Microbacterium sp. RG1 (Prokaryotes > Bacteria > Actinomycetota > Microbacterium)
Derived from the reference map by orthology, which does not show that the pathway is active here.
Only part of this genome's gene assignments is listed here.
Class: Genetic Information Processing > Replication and repair

Genes
- ruvC (EHF32_04105): crossover junction endodeoxyribonuclease RuvC [K01159; EC 3.1.21.10]
- dnaB (EHF32_12780): replicative DNA helicase [K02314; EC 5.6.2.3]
- polA (EHF32_04430): DNA polymerase I [K02335; EC 2.7.7.7]
- holA (EHF32_03465): DNA polymerase III subunit delta [K02340; EC 2.7.7.7]
- EHF32_04605: 3'-5' exonuclease [K02342; EC 2.7.7.7]
- EHF32_09500: exonuclease SbcCD subunit D [K03547]
- ruvB (EHF32_04115): holliday junction DNA helicase RuvB [K03551; EC 5.6.2.4]
- recA (EHF32_02045): recombination protein RecA [K03553]
- recO (EHF32_03550): DNA repair protein RecO (recombination protein O) [K03584]
- recF (EHF32_12565): DNA replication and repair protein RecF [K03629]
- recN (EHF32_02390): DNA repair protein RecN (Recombination protein N) [K03631]
- recQ (EHF32_11445): ATP-dependent DNA helicase RecQ [K03654; EC 5.6.2.4]
- EHF32_00240: ATP-dependent DNA helicase PcrA [K03657; EC 5.6.2.4]
